A KEGG organism pathway
Organism: Bacillus sp. FJAT-18017 (Prokaryotes > Bacteria > Bacilli > Bacillus)
Derived from the reference map by orthology, which does not show that the pathway is active here.
Only part of this genome's gene assignments is listed here.

Reactions
Isochorismate => 2-Succinyl-5-enolpyruvyl-6-hydroxy-3-cyclohexene-1-carboxylate. Isochorismate + 2-Oxoglutarate <=> 2-Succinyl-5-enolpyruvyl-6-hydroxy-3-cyclohexene-1-carboxylate + CO2 (R08165, EC 2.2.1.9). Catalysed by 2-succinyl-5-enolpyruvyl-6-hydroxy-3-cyclohexene-1-carboxylate synthase: AM500_07270.
2-Succinyl-5-enolpyruvyl-6-hydroxy-3-cyclohexene-1-carboxylate => (1R,6R)-6-Hydroxy-2-succinylcyclohexa-2,4-diene-1-carboxylate. 2-Succinyl-5-enolpyruvyl-6-hydroxy-3-cyclohexene-1-carboxylate <=> (1R,6R)-6-Hydroxy-2-succinylcyclohexa-2,4-diene-1-carboxylate + Pyruvate (R08166, EC 4.2.99.20). Catalysed by 2-succinyl-6-hydroxy-2,4-cyclohexadiene-1-carboxylate synthase: AM500_07275.
1,4-Dihydroxy-2-naphthoyl-CoA => 1,4-Dihydroxy-2-naphthoate. 1,4-Dihydroxy-2-naphthoyl-CoA + H2O <=> 1,4-Dihydroxy-2-naphthoate + CoA (R07262, EC 3.1.2.28). Catalysed by 1,4-dihydroxy-2-naphthoyl-CoA hydrolase: AM500_06650.

This pathway is Ubiquinone and other terpenoid-quinone biosynthesis - Bacillus sp. FJAT-18017.
KEGG pathway bacf00130
Class: Metabolism > Metabolism of cofactors and vitamins

Ubiquinone (UQ), also called coenzyme Q, and plastoquinone (PQ) are electron carriers in oxidative phosphorylation and photosynthesis, respectively. The quinoid nucleus of ubiquinone is derived from the shikimate pathway; 4-hydroxybenzoate is directly formed from chorismate in bacteria, while it can be formed from either chorismate or tyrosine in yeast. The following biosynthesis of terpenoid moiety involves reactions of prenylation, decarboxylation, and three hydroxylations alternating with three methylations. The order of these reactions are somewhat different between bacteria and yeast. Phylloquinone (vitamin K1), menaquinone (vitamin K2), and tocopherol (vitamin E) are fat-soluble vitamins. Phylloquinone is a compound present in all photosynthetic plants serving as a cofactor for photosystem I-mediated electron transport. Menaquinone is an obligatory component of the electron-transfer pathway in bacteria.

Modules complete in this genome
Menaquinone biosynthesis, chorismate (+ polyprenyl-PP) => menaquinol (M00116)
